One subsystem of iCN718 strain model 470.3106, a genome-scale metabolic model of Acinetobacter baumannii strain 470.3106: 6 reactions and 14 genes.

1. Fructose-1-phosphate kinase, EC 2.7.1.56
   ATP C10H12N5O13P3 + D-Fructose 1-phosphate => ADP C10H12N5O10P2 + D-Fructose 1,6-bisphosphate + H+  (cytosol)
   Genes: ABAYE1613

2. D Fructose 1 phosphate D glyceraldehyde 3 phosphate lyase, EC 4.1.2.13
   D-Fructose 1-phosphate => Dihydroxyacetone phosphate + D-Glyceraldehyde  (cytosol)
   Genes: ABAYE2088

3. L-fuculose 1-phosphate aldolase, EC 4.1.2.17
   L-Fuculose 1-phosphate <=> Dihydroxyacetone phosphate + L-Lactaldehyde  (cytosol)
   Genes: ABAYE3670

4. Phosphomannomutase, EC 5.4.2.8
   D-Mannose 1-phosphate <=> D-Mannose 6-phosphate  (cytosol)
   Genes: ABAYE2928 or ABAYE3800

5. Mannose-6-phosphate isomerase, EC 5.3.1.8
   D-Mannose 6-phosphate <=> D-Fructose 6-phosphate  (cytosol)

6. L-sorbosone dehydrogenase
   NADP+ + D-Sorbitol 6-phosphate <=> H+ + NADPH + Sorbose 1-phosphate  (cytosol)
   Genes: ABAYE0043 or ABAYE0109 or ABAYE0479 or ABAYE2589 or ABAYE2607 or ABAYE2613 or ABAYE2845 or ABAYE3187 or ABAYE3378

Genes: ABAYE1613, ABAYE2088, ABAYE2928, ABAYE3800, ABAYE0043, ABAYE0109, ABAYE0479, ABAYE2589, ABAYE2607, ABAYE2613, ABAYE2845, ABAYE3187, ABAYE3378, ABAYE3670

Subsystem: Fructose and mannose metabolism